. (ModelSEED/MicrobiomeNotebooks): Glycine, serine and threonine metabolism
Organism: Parabacteroides merdae ATCC 43184
22 reactions and 23 genes.
The model file names no subsystems; reactions are grouped by the subsystem or pathway that their identifiers have in BiGG, VMH, KEGG or MetaCyc, so a group may be only a fragment of its pathway.

1. ATP:L-aspartate 4-phosphotransferase, EC 2.7.2.4
   ATP + L-Aspartate <=> ADP + 4-Phospho-L-aspartate  (cytosol)
   Genes: JJMMAK_02125 or JJMMAK_04815 or JJMMAK_10075

2. L-Aspartate-4-semialdehyde:NADP+ oxidoreductase (phosphorylating), EC 1.2.1.11
   NADPH + H+ + 4-Phospho-L-aspartate => NADP + Phosphate + L-Aspartate4-semialdehyde  (cytosol)
   Genes: JJMMAK_13655

3. L-Homoserine:NAD+ oxidoreductase, EC 1.1.1.3
   NAD + L-Homoserine <=> NADH + H+ + L-Aspartate4-semialdehyde  (cytosol)
   Genes: JJMMAK_02125

4. L-Homoserine:NADP+ oxidoreductase, EC 1.1.1.3
   NADP + L-Homoserine <=> NADPH + H+ + L-Aspartate4-semialdehyde  (cytosol)
   Genes: JJMMAK_02125

5. ATP:(R)-glycerate 3-phosphotransferase, EC 2.7.1.31
   ATP + Glycerate => ADP + H+ + 3-Phosphoglycerate  (cytosol)
   Genes: JJMMAK_03290

6. 3-Phospho-D-glycerate:NAD+ 2-oxidoreductase, EC 1.1.1.95
   NAD + 3-Phosphoglycerate <=> NADH + H+ + 3-Phosphonooxypyruvate  (cytosol)
   Genes: JJMMAK_00890

7. 3-Phosphoserine:2-oxoglutarate aminotransferase, EC 2.6.1.52
   2-Oxoglutarate + phosphoserine <=> L-Glutamate + 3-Phosphonooxypyruvate  (cytosol)
   Genes: JJMMAK_00885

8. D-Glycerate:NADP+ 2-oxidoreductase, EC 1.1.1.79, 1.1.1.81
   NADP + Glycerate <=> NADPH + H+ + Hydroxypyruvate  (cytosol)
   Genes: JJMMAK_02870 or JJMMAK_14690

9. D-Glycerate:NAD+ 2-oxidoreductase, EC 1.1.1.26, 1.1.1.29, 1.1.1.81
   NAD + Glycerate <=> NADH + H+ + Hydroxypyruvate  (cytosol)
   Genes: JJMMAK_02870 or JJMMAK_14690

10. O-phospho-L-serine phosphohydrolase, EC 3.1.3.3
   H2O + phosphoserine => Phosphate + L-Serine  (cytosol)
   Genes: JJMMAK_05535 or JJMMAK_13090

11. L-serine ammonia-lyase, EC 4.2.1.13, 4.3.1.17, 4.3.1.19
   L-Serine => NH3 + Pyruvate  (cytosol)
   Genes: JJMMAK_06480 and JJMMAK_06480

12. 5,10-Methylenetetrahydrofolate:glycine hydroxymethyltransferase, EC 2.1.2.1
   H2O + Glycine + 5-10-Methylenetetrahydrofolate <=> L-Serine + Tetrahydrofolate  (cytosol)
   Genes: JJMMAK_05725

13. L-serine hydro-lyase [adding 1-C-(indol-3-yl)glycerol 3-phosphate; L-tryptophan and glyceraldehyde-3-phosphate-forming], EC 4.2.1.20
   L-Serine + Indoleglycerol phosphate => H2O + L-Tryptophan + Glyceraldehyde3-phosphate  (cytosol)
   Genes: JJMMAK_08395 and JJMMAK_08365

14. L-Serine:glyoxylate aminotransferase, EC 2.6.1.45
   Glyoxalate + L-Serine => Glycine + Hydroxypyruvate  (cytosol)

15. glycine:lipoylprotein oxidoreductase (decarboxylating and acceptor-aminomethylating), EC 1.4.4.2
   Glycine + H+ + Lipoylprotein => CO2 + S-Aminomethyldihydrolipoylprotein  (cytosol)
   Genes: JJMMAK_00580

16. S-aminomethyldihydrolipoylprotein:(6S)-tetrahydrofolate aminomethyltransferase (ammonia-forming), EC 2.1.2.10
   Tetrahydrofolate + S-Aminomethyldihydrolipoylprotein => NH3 + 5-10-Methylenetetrahydrofolate + Dihydrolipolprotein  (cytosol)
   Genes: JJMMAK_02090 and JJMMAK_14360

17. dihydrolipoylprotein:NAD+ oxidoreductase, EC 1.8.1.4
   NAD + Dihydrolipolprotein <=> NADH + H+ + Lipoylprotein  (cytosol)
   Genes: JJMMAK_15090

18. L-threonine acetaldehyde-lyase (glycine-forming), EC 4.1.2.5
   L-Threonine <=> Glycine + Acetaldehyde  (cytosol)
   Genes: JJMMAK_01275

19. L-Allothreonine acetaldehyde-lyase, EC 4.1.2.48, 4.1.2.49, 4.1.2.5
   L-Allothreonine <=> Glycine + Acetaldehyde  (cytosol)
   Genes: JJMMAK_01275

20. Acetyl-CoA:glycine C-acetyltransferase, EC 2.3.1.29
   Acetyl-CoA + Glycine => CoA + L-2-Amino-acetoacetate  (cytosol)
   Genes: JJMMAK_03015

21. L-Threonine:NAD+ oxidoreductase, EC 1.1.1.103
   NAD + L-Threonine <=> NADH + H+ + L-2-Amino-acetoacetate  (cytosol)
   Genes: JJMMAK_03025

22. O-phospho-L-homoserine phosphate-lyase (adding water;L-threonine-forming), EC 4.2.3.1, 4.2.99.2
   H2O + O-Phospho-L-homoserine => Phosphate + L-Threonine  (cytosol)
   Genes: JJMMAK_02115